Cardiolipin Biosynthesis CL(18:2(9Z,12Z)/16:0/18:1(9Z)/20:3(11Z,14Z,17Z)) (SMP0216889)

Organism: Homo sapiens
Category: Metabolite Pathway / Metabolic

Summary:
Cardiolipin (CL) is an important component of the inner mitochondrial membrane where it constitutes about 20% of the total lipid composition. It is essential for the optimal function of numerous enzymes that are involved in mitochondrial energy metabolism (Wikipedia). Cardiolipin biosynthesis occurs mainly in the mitochondria, but there also exists an alternative synthesis route for CDP-diacylglycerol that takes place in the endoplasmic reticulum. This second route may supplement this pathway. All membrane-localized enzymes are coloured dark green in the image. First, dihydroxyacetone phosphate (or glycerone phosphate) from glycolysis is used by the cytosolic enzyme glycerol-3-phosphate dehydrogenase [NAD(+)] to synthesize sn-glycerol 3-phosphate. Second, the mitochondrial outer membrane enzyme glycerol-3-phosphate acyltransferase esterifies an acyl-group to the sn-1 position of sn-glycerol 3-phosphate to form 1-acyl-sn-glycerol 3-phosphate (lysophosphatidic acid or LPA). Third, the enzyme 1-acyl-sn-glycerol-3-phosphate acyltransferase converts LPA into phosphatidic acid (PA or 1,2-diacyl-sn-glycerol 3-phosphate) by esterifying an acyl-group to the sn-2 position of the glycerol backbone. PA is then transferred to the inner mitochondrial membrane to continue cardiolipin synthesis. Fourth, magnesium-dependent phosphatidate cytidylyltransferase catalyzes the conversion of PA into CDP-diacylglycerol. Fifth, CDP-diacylglycerol--glycerol-3-phosphate 3-phosphatidyltransferase synthesizes phosphatidylglycerophosphate (PGP). Sixth, phosphatidylglycerophosphatase and protein-tyrosine phosphatase dephosphorylates PGP to form phosphatidylglycerol (PG). Last, cardiolipin synthase catalyzes the synthesis of cardiolipin by transferring a phosphatidyl group from a second CDP-diacylglycerol to PG. It requires a divalent metal cation cofactor.

References:
PMID 16678169, PMID 21173190, PMID 22409430, PMID 16460752, PMID 24549054, PMID 7772607, PMID 14702039, PMID 17974005